sucrose degradation III (sucrose invertase) in Roseburia intestinalis
Subsystem of Generated by homology with MetaCyc database (JunGeng/Microbiota-D3), a genome-scale metabolic model of Roseburia intestinalis. It holds 3 reactions and 4 genes.

- ATP + D-Glucose -> ADP + D-glucose-6-phosphate + H+ in the system. glucokinase;alpha-D-glucopyranose 6-kinase;ATP:D-glucose 6-phosphotransferase;hexokinase (EC 2.7.1.1, 2.7.1.2), encoded by WP_006856887.1 or WP_044998904.1. Rhea 17825; KEGG R01786, R00299.
- D-glucose-6-phosphate <-> beta-D-fructofuranose 6-phosphate in the system. phosphohexose isomerase;phosphoglucose isomerase;glucose-6-phosphate isomerase;Glucose-6-phosphate isomerase;glucose 6-phosphate isomerase (EC 5.3.1.9), encoded by WP_044999084.1. Rhea 11819; KEGG R00771.
- ATP + beta-D-fructofuranose -> ADP + beta-D-fructofuranose 6-phosphate + H+ in the system. fructokinase;ATP:D-fructose 6-phosphotransferase;manno(fructo)kinase (EC 2.7.1.4), encoded by WP_006856630.1. Rhea 16126; KEGG R00760.

Genes: WP_006856887.1, WP_044998904.1, WP_006856630.1, WP_044999084.1